Generic genome-scale metabolic model of Homo sapiens (QuantitativeBiology/ai-hackathon-humangem): Transport reactions (part 1 of 23)
Organism: Homo sapiens
4018 reactions and 538 genes.

1. transport of 1-acylglycerol-chylomicron pool (cytosol to extracellular) (MAR00004)
   1-acylglycerol-chylomicron pool [extracellular] → 1-acylglycerol-chylomicron pool [cytosol]

2. NEFA blood pool in to (10Z)-heptadecenoic acid conversion (MAR00015)
   NEFA blood pool in → 0.0048 (10Z)-heptadecenoic acid + 0.0016 (11Z,14Z)-eicosadienoic acid + 0.0016 (11Z,14Z,17Z)-eicosatrienoic acid + 0.0001 (13Z)-eicosenoic acid + 0.0001 (13Z)-octadecenoic acid + 0.0001 (13Z,16Z)-docosadienoic acid + 0.0001 (4Z,7Z,10Z,13Z,16Z)-DPA + 0.0001 (6Z,9Z)-octadecadienoic acid + 0.0001 (6Z,9Z,12Z,15Z,18Z)-TPA + 0.0001 (6Z,9Z,12Z,15Z,18Z,21Z)-THA + 0.0001 (7Z)-octadecenoic acid + 0.0001 (7Z)-tetradecenoic acid + 0.0001 (9E)-tetradecenoic acid + 0.0001 (9Z,12Z,15Z,18Z)-TTA + 0.0001 (9Z,12Z,15Z,18Z,21Z)-TPA + 0.0001 10,13,16,19-docosatetraenoic acid + 0.0001 (10Z,13Z,16Z)-docosatrienoic acid + 0.0001 12,15,18,21-tetracosatetraenoic acid + 0.0001 13,16,19-docosatrienoic acid + 0.0001 7-palmitoleic acid + 0.0001 8,11-eicosadienoic acid + 0.0001 9-eicosenoic acid + 0.0001 9-heptadecylenic acid + 0.0017 adrenic acid + 0.0137 arachidonate + 0.0007 behenic acid + 0.0005 cerotic acid + 0.0001 cis-cetoleic acid + 0.0002 cis-erucic acid + 0.0001 cis-gondoic acid + 0.0001 cis-vaccenic acid + 0.0046 DHA + 0.0025 dihomo-gamma-linolenate + 0.0019 DPA + 0.0011 eicosanoate + 0.0001 elaidate + 0.002 EPA + 0.0048 gamma-linolenate + 0.0001 heneicosanoic acid + 0.0034 lauric acid + 0.0012 lignocerate + 0.071 linoleate + 0.0005 linolenate + 0.0056 margaric acid + 0.0005 mead acid + 0.0283 myristic acid + 0.0003 nervonic acid + 0.0001 nonadecylic acid + 0.3746 oleate + 0.0001 omega-3-arachidonic acid + 0.2949 palmitate + 0.0686 palmitolate + 0.003 pentadecylic acid + 0.0001 physeteric acid + 0.1031 stearate + 0.0001 stearidonic acid + 0.0002 tricosanoic acid + 0.0001 tridecylic acid + 0.0001 ximenic acid  (extracellular)

3. (10Z)-heptadecenoic acid to NEFA blood pool out conversion (MAR00016)
   0.0001 (10Z)-heptadecenoic acid + 0.0023 (11Z,14Z)-eicosadienoic acid + 0.0003 (11Z,14Z,17Z)-eicosatrienoic acid + 0.0002 (13Z)-eicosenoic acid + 0.003 (13Z)-octadecenoic acid + 0.0001 (13Z,16Z)-docosadienoic acid + 0.0001 (4Z,7Z,10Z,13Z,16Z)-DPA + 0.0001 (6Z,9Z)-octadecadienoic acid + 0.0001 (6Z,9Z,12Z,15Z,18Z)-TPA + 0.0001 (6Z,9Z,12Z,15Z,18Z,21Z)-THA + 0.0001 (7Z)-octadecenoic acid + 0.0004 (7Z)-tetradecenoic acid + 0.0023 (9E)-tetradecenoic acid + 0.0001 (9Z,12Z,15Z,18Z)-TTA + 0.0001 (9Z,12Z,15Z,18Z,21Z)-TPA + 0.0001 10,13,16,19-docosatetraenoic acid + 0.0001 (10Z,13Z,16Z)-docosatrienoic acid + 0.0001 12,15,18,21-tetracosatetraenoic acid + 0.0001 13,16,19-docosatrienoic acid + 0.0045 7-palmitoleic acid + 0.0002 8,11-eicosadienoic acid + 0.001 9-eicosenoic acid + 0.0037 9-heptadecylenic acid + 0.0008 adrenic acid + 0.0051 arachidonate + 0.0002 behenic acid + 0.0001 cerotic acid + 0.0001 cis-cetoleic acid + 0.0002 cis-erucic acid + 0.0046 cis-gondoic acid + 0.0204 cis-vaccenic acid + 0.0012 DHA + 0.0021 dihomo-gamma-linolenate + 0.0009 DPA + 0.0009 eicosanoate + 0.0001 elaidate + 0.0009 EPA + 0.0005 gamma-linolenate + 0.0001 heneicosanoic acid + 0.0061 lauric acid + 0.0001 lignocerate + 0.1573 linoleate + 0.0073 linolenate + 0.0001 margaric acid + 0.0001 mead acid + 0.035 myristic acid + 0.0001 nervonic acid + 0.0001 nonadecylic acid + 0.383 oleate + 0.0004 omega-3-arachidonic acid + 0.2478 palmitate + 0.0395 palmitolate + 0.0039 pentadecylic acid + 0.0001 physeteric acid + 0.0613 stearate + 0.0001 stearidonic acid + 0.0001 tricosanoic acid + 0.0001 tridecylic acid + 0.0001 ximenic acid → NEFA blood pool out  (extracellular)

4. transport of (10Z)-heptadecenoic acid (cytosol to extracellular) (MAR00240)
   (10Z)-heptadecenoic acid [extracellular] → (10Z)-heptadecenoic acid [cytosol]
   Genes: SLC27A6 or FABP3 or SLC27A1 or CD36 or SLC27A3 or FABP2 or FABP1 or FABP7 or FABP5 or SLC27A4 or FABP6 or FABP4 or FABP12 or FABP9

5. transport of (10Z)-heptadecenoic acid (cytosol to extracellular) (MAR00243)
   (10Z)-heptadecenoic acid [cytosol] + ATP [cytosol] + H2O [cytosol] → (10Z)-heptadecenoic acid [extracellular] + ADP [cytosol] + H+ [cytosol] + Pi [cytosol]
   Genes: ABCA1

6. transport of (11Z,14Z)-eicosadienoic acid (cytosol to extracellular) (MAR00428)
   (11Z,14Z)-eicosadienoic acid [extracellular] → (11Z,14Z)-eicosadienoic acid [cytosol]
   Genes: SLC27A6 or FABP3 or SLC27A1 or CD36 or SLC27A3 or FABP2 or FABP1 or FABP7 or FABP5 or SLC27A4 or FABP6 or FABP4 or FABP12 or FABP9

7. transport of (11Z,14Z)-eicosadienoic acid (cytosol to extracellular) (MAR00431)
   (11Z,14Z)-eicosadienoic acid [cytosol] + ATP [cytosol] + H2O [cytosol] → (11Z,14Z)-eicosadienoic acid [extracellular] + ADP [cytosol] + H+ [cytosol] + Pi [cytosol]
   Genes: ABCA1

8. transport of (11Z,14Z,17Z)-eicosatrienoic acid (cytosol to extracellular) (MAR00380)
   (11Z,14Z,17Z)-eicosatrienoic acid [extracellular] → (11Z,14Z,17Z)-eicosatrienoic acid [cytosol]
   Genes: SLC27A6 or FABP3 or SLC27A1 or CD36 or SLC27A3 or FABP2 or FABP1 or FABP7 or FABP5 or SLC27A4 or FABP6 or FABP4 or FABP12 or FABP9

9. transport of (11Z,14Z,17Z)-eicosatrienoic acid (cytosol to extracellular) (MAR00383)
   (11Z,14Z,17Z)-eicosatrienoic acid [cytosol] + ATP [cytosol] + H2O [cytosol] → (11Z,14Z,17Z)-eicosatrienoic acid [extracellular] + ADP [cytosol] + H+ [cytosol] + Pi [cytosol]
   Genes: ABCA1

10. transport of (13Z)-eicosenoic acid (cytosol to extracellular) (MAR00288)
   (13Z)-eicosenoic acid [extracellular] → (13Z)-eicosenoic acid [cytosol]
   Genes: SLC27A6 or FABP3 or SLC27A1 or CD36 or SLC27A3 or FABP2 or FABP1 or FABP7 or FABP5 or SLC27A4 or FABP6 or FABP4 or FABP12 or FABP9

11. transport of (13Z)-eicosenoic acid (cytosol to extracellular) (MAR00291)
   (13Z)-eicosenoic acid [cytosol] + ATP [cytosol] + H2O [cytosol] → (13Z)-eicosenoic acid [extracellular] + ADP [cytosol] + H+ [cytosol] + Pi [cytosol]
   Genes: ABCA1

12. transport of (13Z)-octadecenoic acid (cytosol to extracellular) (MAR00254)
   (13Z)-octadecenoic acid [extracellular] → (13Z)-octadecenoic acid [cytosol]
   Genes: SLC27A6 or FABP3 or SLC27A1 or CD36 or SLC27A3 or FABP2 or FABP1 or FABP7 or FABP5 or SLC27A4 or FABP6 or FABP4 or FABP12 or FABP9

13. transport of (13Z)-octadecenoic acid (cytosol to extracellular) (MAR00257)
   (13Z)-octadecenoic acid [cytosol] + ATP [cytosol] + H2O [cytosol] → (13Z)-octadecenoic acid [extracellular] + ADP [cytosol] + H+ [cytosol] + Pi [cytosol]
   Genes: ABCA1

14. transport of (13Z,16Z)-docosadienoic acid (cytosol to extracellular) (MAR00432)
   (13Z,16Z)-docosadienoic acid [extracellular] → (13Z,16Z)-docosadienoic acid [cytosol]
   Genes: SLC27A6 or FABP3 or SLC27A1 or CD36 or SLC27A3 or FABP2 or FABP1 or FABP7 or FABP5 or SLC27A4 or FABP6 or FABP4 or FABP12 or FABP9

15. transport of (13Z,16Z)-docosadienoic acid (cytosol to extracellular) (MAR00435)
   (13Z,16Z)-docosadienoic acid [cytosol] + ATP [cytosol] + H2O [cytosol] → (13Z,16Z)-docosadienoic acid [extracellular] + ADP [cytosol] + H+ [cytosol] + Pi [cytosol]
   Genes: ABCA1

16. transport of (4Z,7Z,10Z,13Z,16Z)-DPA (cytosol to extracellular) (MAR00424)
   (4Z,7Z,10Z,13Z,16Z)-DPA [extracellular] → (4Z,7Z,10Z,13Z,16Z)-DPA [cytosol]
   Genes: SLC27A6 or FABP3 or SLC27A1 or CD36 or SLC27A3 or FABP2 or FABP1 or FABP7 or FABP5 or SLC27A4 or FABP6 or FABP4 or FABP12 or FABP9

17. transport of (4Z,7Z,10Z,13Z,16Z)-DPA (cytosol to extracellular) (MAR00427)
   (4Z,7Z,10Z,13Z,16Z)-DPA [cytosol] + ATP [cytosol] + H2O [cytosol] → (4Z,7Z,10Z,13Z,16Z)-DPA [extracellular] + ADP [cytosol] + H+ [cytosol] + Pi [cytosol]
   Genes: ABCA1

18. transport of (6Z,9Z)-octadecadienoic acid (cytosol to extracellular) (MAR00274)
   (6Z,9Z)-octadecadienoic acid [extracellular] → (6Z,9Z)-octadecadienoic acid [cytosol]
   Genes: SLC27A6 or FABP3 or SLC27A1 or CD36 or SLC27A3 or FABP2 or FABP1 or FABP7 or FABP5 or SLC27A4 or FABP6 or FABP4 or FABP12 or FABP9

19. transport of (6Z,9Z)-octadecadienoic acid (cytosol to extracellular) (MAR00277)
   (6Z,9Z)-octadecadienoic acid [cytosol] + ATP [cytosol] + H2O [cytosol] → (6Z,9Z)-octadecadienoic acid [extracellular] + ADP [cytosol] + H+ [cytosol] + Pi [cytosol]

20. transport of (6Z,9Z,12Z,15Z,18Z)-TPA (cytosol to extracellular) (MAR00420)
   (6Z,9Z,12Z,15Z,18Z)-TPA [extracellular] → (6Z,9Z,12Z,15Z,18Z)-TPA [cytosol]
   Genes: SLC27A6 or FABP3 or SLC27A1 or CD36 or SLC27A3 or FABP2 or FABP1 or FABP7 or FABP5 or SLC27A4 or FABP6 or FABP4 or FABP12 or FABP9

21. transport of (6Z,9Z,12Z,15Z,18Z)-TPA (cytosol to extracellular) (MAR00423)
   (6Z,9Z,12Z,15Z,18Z)-TPA [cytosol] + ATP [cytosol] + H2O [cytosol] → (6Z,9Z,12Z,15Z,18Z)-TPA [extracellular] + ADP [cytosol] + H+ [cytosol] + Pi [cytosol]
   Genes: ABCA1

22. transport of (6Z,9Z,12Z,15Z,18Z,21Z)-THA (cytosol to extracellular) (MAR00372)
   (6Z,9Z,12Z,15Z,18Z,21Z)-THA [extracellular] → (6Z,9Z,12Z,15Z,18Z,21Z)-THA [cytosol]
   Genes: SLC27A6 or FABP3 or SLC27A1 or CD36 or SLC27A3 or FABP2 or FABP1 or FABP7 or FABP5 or SLC27A4 or FABP6 or FABP4 or FABP12 or FABP9

23. transport of (6Z,9Z,12Z,15Z,18Z,21Z)-THA (cytosol to extracellular) (MAR00375)
   (6Z,9Z,12Z,15Z,18Z,21Z)-THA [cytosol] + ATP [cytosol] + H2O [cytosol] → (6Z,9Z,12Z,15Z,18Z,21Z)-THA [extracellular] + ADP [cytosol] + H+ [cytosol] + Pi [cytosol]

24. transport of (7Z)-octadecenoic acid (cytosol to extracellular) (MAR00270)
   (7Z)-octadecenoic acid [extracellular] → (7Z)-octadecenoic acid [cytosol]
   Genes: SLC27A6 or FABP3 or SLC27A1 or CD36 or SLC27A3 or FABP2 or FABP1 or FABP7 or FABP5 or SLC27A4 or FABP6 or FABP4 or FABP12 or FABP9

25. transport of (7Z)-octadecenoic acid (cytosol to extracellular) (MAR00273)
   (7Z)-octadecenoic acid [cytosol] + ATP [cytosol] + H2O [cytosol] → (7Z)-octadecenoic acid [extracellular] + ADP [cytosol] + H+ [cytosol] + Pi [cytosol]
   Genes: ABCA1

26. transport of (7Z)-tetradecenoic acid (cytosol to extracellular) (MAR00203)
   (7Z)-tetradecenoic acid [extracellular] → (7Z)-tetradecenoic acid [cytosol]
   Genes: SLC27A6 or FABP3 or SLC27A1 or CD36 or SLC27A3 or FABP2 or FABP1 or FABP7 or FABP5 or SLC27A4 or FABP6 or FABP4 or FABP12 or FABP9

27. transport of (7Z)-tetradecenoic acid (cytosol to extracellular) (MAR00207)
   (7Z)-tetradecenoic acid [cytosol] + ATP [cytosol] + H2O [cytosol] → (7Z)-tetradecenoic acid [extracellular] + ADP [cytosol] + H+ [cytosol] + Pi [cytosol]
   Genes: ABCA1

28. transport of (9E)-tetradecenoic acid (cytosol to extracellular) (MAR00199)
   (9E)-tetradecenoic acid [extracellular] → (9E)-tetradecenoic acid [cytosol]
   Genes: SLC27A6 or FABP3 or SLC27A1 or CD36 or SLC27A3 or FABP2 or FABP1 or FABP7 or FABP5 or SLC27A4 or FABP6 or FABP4 or FABP12 or FABP9

29. transport of (9E)-tetradecenoic acid (cytosol to extracellular) (MAR00202)
   (9E)-tetradecenoic acid [cytosol] + ATP [cytosol] + H2O [cytosol] → (9E)-tetradecenoic acid [extracellular] + ADP [cytosol] + H+ [cytosol] + Pi [cytosol]
   Genes: ABCA1

30. transport of (9Z,12Z,15Z,18Z)-TTA (cytosol to extracellular) (MAR00416)
   (9Z,12Z,15Z,18Z)-TTA [extracellular] → (9Z,12Z,15Z,18Z)-TTA [cytosol]
   Genes: SLC27A6 or FABP3 or SLC27A1 or CD36 or SLC27A3 or FABP2 or FABP1 or FABP7 or FABP5 or SLC27A4 or FABP6 or FABP4 or FABP12 or FABP9

31. transport of (9Z,12Z,15Z,18Z)-TTA (cytosol to extracellular) (MAR00419)
   (9Z,12Z,15Z,18Z)-TTA [cytosol] + ATP [cytosol] + H2O [cytosol] → (9Z,12Z,15Z,18Z)-TTA [extracellular] + ADP [cytosol] + H+ [cytosol] + Pi [cytosol]
   Genes: ABCA1

32. transport of (9Z,12Z,15Z,18Z,21Z)-TPA (cytosol to extracellular) (MAR00368)
   (9Z,12Z,15Z,18Z,21Z)-TPA [extracellular] → (9Z,12Z,15Z,18Z,21Z)-TPA [cytosol]
   Genes: SLC27A6 or FABP3 or SLC27A1 or CD36 or SLC27A3 or FABP2 or FABP1 or FABP7 or FABP5 or SLC27A4 or FABP6 or FABP4 or FABP12 or FABP9

33. transport of (9Z,12Z,15Z,18Z,21Z)-TPA (cytosol to extracellular) (MAR00371)
   (9Z,12Z,15Z,18Z,21Z)-TPA [cytosol] + ATP [cytosol] + H2O [cytosol] → (9Z,12Z,15Z,18Z,21Z)-TPA [extracellular] + ADP [cytosol] + H+ [cytosol] + Pi [cytosol]
   Genes: ABCA1

34. transport of 10,13,16,19-docosatetraenoic acid (cytosol to extracellular) (MAR00388)
   10,13,16,19-docosatetraenoic acid [extracellular] → 10,13,16,19-docosatetraenoic acid [cytosol]
   Genes: SLC27A6 or FABP3 or SLC27A1 or CD36 or SLC27A3 or FABP2 or FABP1 or FABP7 or FABP5 or SLC27A4 or FABP6 or FABP4 or FABP12 or FABP9

35. transport of 10,13,16,19-docosatetraenoic acid (cytosol to extracellular) (MAR00391)
   10,13,16,19-docosatetraenoic acid [cytosol] + ATP [cytosol] + H2O [cytosol] → 10,13,16,19-docosatetraenoic acid [extracellular] + ADP [cytosol] + H+ [cytosol] + Pi [cytosol]

36. transport of 10,13,16-docosatriynoic acid (cytosol to extracellular) (MAR00436)
   (10Z,13Z,16Z)-docosatrienoic acid [extracellular] → (10Z,13Z,16Z)-docosatrienoic acid [cytosol]
   Genes: SLC27A6 or FABP3 or SLC27A1 or CD36 or SLC27A3 or FABP2 or FABP1 or FABP7 or FABP5 or SLC27A4 or FABP6 or FABP4 or FABP12 or FABP9

37. transport of 10,13,16-docosatriynoic acid (cytosol to extracellular) (MAR00439)
   (10Z,13Z,16Z)-docosatrienoic acid [cytosol] + ATP [cytosol] + H2O [cytosol] → (10Z,13Z,16Z)-docosatrienoic acid [extracellular] + ADP [cytosol] + H+ [cytosol] + Pi [cytosol]
   Genes: ABCA1

38. transport of 12,15,18,21-tetracosatetraenoic acid (cytosol to extracellular) (MAR00392)
   12,15,18,21-tetracosatetraenoic acid [extracellular] → 12,15,18,21-tetracosatetraenoic acid [cytosol]
   Genes: SLC27A6 or FABP3 or SLC27A1 or CD36 or SLC27A3 or FABP2 or FABP1 or FABP7 or FABP5 or SLC27A4 or FABP6 or FABP4 or FABP12 or FABP9

39. transport of 12,15,18,21-tetracosatetraenoic acid (cytosol to extracellular) (MAR00395)
   12,15,18,21-tetracosatetraenoic acid [cytosol] + ATP [cytosol] + H2O [cytosol] → 12,15,18,21-tetracosatetraenoic acid [extracellular] + ADP [cytosol] + H+ [cytosol] + Pi [cytosol]
   Genes: ABCA1

40. transport of 13,16,19-docosatrienoic acid (cytosol to extracellular) (MAR00384)
   13,16,19-docosatrienoic acid [extracellular] → 13,16,19-docosatrienoic acid [cytosol]
   Genes: SLC27A6 or FABP3 or SLC27A1 or CD36 or SLC27A3 or FABP2 or FABP1 or FABP7 or FABP5 or SLC27A4 or FABP6 or FABP4 or FABP12 or FABP9

41. transport of 13,16,19-docosatrienoic acid (cytosol to extracellular) (MAR00387)
   13,16,19-docosatrienoic acid [cytosol] + ATP [cytosol] + H2O [cytosol] → 13,16,19-docosatrienoic acid [extracellular] + ADP [cytosol] + H+ [cytosol] + Pi [cytosol]
   Genes: ABCA1

42. transport of 7-palmitoleic acid (cytosol to extracellular) (MAR00232)
   7-palmitoleic acid [extracellular] → 7-palmitoleic acid [cytosol]
   Genes: SLC27A6 or FABP3 or SLC27A1 or CD36 or SLC27A3 or FABP2 or FABP1 or FABP7 or FABP5 or SLC27A4 or FABP6 or FABP4 or FABP12 or FABP9

43. transport of 7-palmitoleic acid (cytosol to extracellular) (MAR00235)
   7-palmitoleic acid [cytosol] + ATP [cytosol] + H2O [cytosol] → 7-palmitoleic acid [extracellular] + ADP [cytosol] + H+ [cytosol] + Pi [cytosol]

44. transport of 8,11-eicosadienoic acid (cytosol to extracellular) (MAR00300)
   8,11-eicosadienoic acid [extracellular] → 8,11-eicosadienoic acid [cytosol]
   Genes: SLC27A6 or FABP3 or SLC27A1 or CD36 or SLC27A3 or FABP2 or FABP1 or FABP7 or FABP5 or SLC27A4 or FABP6 or FABP4 or FABP12 or FABP9

45. transport of 8,11-eicosadienoic acid (cytosol to extracellular) (MAR00303)
   8,11-eicosadienoic acid [cytosol] + ATP [cytosol] + H2O [cytosol] → 8,11-eicosadienoic acid [extracellular] + ADP [cytosol] + H+ [cytosol] + Pi [cytosol]
   Genes: ABCA1

46. transport of 9-eicosenoic acid (cytosol to extracellular) (MAR00296)
   9-eicosenoic acid [extracellular] → 9-eicosenoic acid [cytosol]
   Genes: SLC27A6 or FABP3 or SLC27A1 or CD36 or SLC27A3 or FABP2 or FABP1 or FABP7 or FABP5 or SLC27A4 or FABP6 or FABP4 or FABP12 or FABP9

47. transport of 9-eicosenoic acid (cytosol to extracellular) (MAR00299)
   9-eicosenoic acid [cytosol] + ATP [cytosol] + H2O [cytosol] → 9-eicosenoic acid [extracellular] + ADP [cytosol] + H+ [cytosol] + Pi [cytosol]
   Genes: ABCA1

48. transport of 9-heptadecylenic acid (cytosol to extracellular) (MAR00244)
   9-heptadecylenic acid [extracellular] → 9-heptadecylenic acid [cytosol]
   Genes: SLC27A6 or FABP3 or SLC27A1 or CD36 or SLC27A3 or FABP2 or FABP1 or FABP7 or FABP5 or SLC27A4 or FABP6 or FABP4 or FABP12 or FABP9

49. transport of 9-heptadecylenic acid (cytosol to extracellular) (MAR00247)
   9-heptadecylenic acid [cytosol] + ATP [cytosol] + H2O [cytosol] → 9-heptadecylenic acid [extracellular] + ADP [cytosol] + H+ [cytosol] + Pi [cytosol]

50. transport of adrenic acid (cytosol to extracellular) (MAR00412)
   adrenic acid [extracellular] → adrenic acid [cytosol]
   Genes: SLC27A6 or FABP3 or SLC27A1 or CD36 or SLC27A3 or FABP2 or FABP1 or FABP7 or FABP5 or SLC27A4 or FABP6 or FABP4 or FABP12 or FABP9

51. transport of adrenic acid (cytosol to extracellular) (MAR00415)
   adrenic acid [cytosol] + ATP [cytosol] + H2O [cytosol] → ADP [cytosol] + adrenic acid [extracellular] + H+ [cytosol] + Pi [cytosol]

52. transport of adrenic acid (cytosol to extracellular) (MAR08944), EC 6.2.1.-
   adrenic acid [extracellular] + Na+ [extracellular] → adrenic acid [cytosol] + Na+ [cytosol]
   Genes: SLC27A6 or SLC27A1 or SLC27A3 or SLC27A4

53. SMCFA-blood-pool to butyrate conversion (MAR00017)
   SMCFA-blood-pool → 0.125 butyrate + 0.125 decanoic acid + 0.125 heptylic acid + 0.125 hexanoic acid + 0.125 nonanoic acid + 0.125 octanoic acid + 0.125 undecylic acid + 0.125 valeric acid  (extracellular)

54. transport of butyrate (cytosol to extracellular) (MAR00155)
   butyrate [extracellular] ⇌ butyrate [cytosol]
   Genes: SLC27A6 or FABP3 or SLC27A1 or CD36 or FABP2 or FABP1 or FABP7 or FABP5 or SLC27A4 or FABP6 or FABP4 or FABP12 or FABP9

55. Butyrate Mitochondrial Transport via Proton Symport, Reversible (MAR00097)
   butyrate [cytosol] + H+ [cytosol] ⇌ butyrate [mitochondria] + H+ [mitochondria]
   Genes: SLC16A1

56. transport of 2-hydroxybutyrate and butyrate (cytosol to extracellular) (MAR06012)
   2-hydroxybutyrate [cytosol] + butyrate [extracellular] ⇌ 2-hydroxybutyrate [extracellular] + butyrate [cytosol]
   Genes: SLC16A8 or SLC16A7 or SLC16A4 or SLC16A5
   Evidence: PMID 12739169

57. transport of 2-hydroxybutyrate and acetoacetate (cytosol to extracellular) (MAR06006)
   2-hydroxybutyrate [cytosol] + acetoacetate [extracellular] ⇌ 2-hydroxybutyrate [extracellular] + acetoacetate [cytosol]
   Genes: SLC16A7 or SLC16A1 or SLC16A4 or SLC16A5
   Evidence: PMID 12739169

58. transport of 2-hydroxybutyrate and pyruvate (cytosol to extracellular) (MAR06007)
   2-hydroxybutyrate [cytosol] + pyruvate [extracellular] ⇌ 2-hydroxybutyrate [extracellular] + pyruvate [cytosol]
   Genes: SLC16A8 or SLC16A7 or SLC16A3 or SLC16A1 or SLC16A4 or SLC16A5
   Evidence: PMID 12739169

59. transport of 2-hydroxybutyrate and acetate (cytosol to extracellular) (MAR06008)
   2-hydroxybutyrate [cytosol] + acetate [extracellular] ⇌ 2-hydroxybutyrate [extracellular] + acetate [cytosol]
   Genes: SLC16A7 or SLC16A1 or SLC16A4 or SLC16A5
   Evidence: PMID 12739169

60. transport of 2-hydroxybutyrate and formate (cytosol to extracellular) (MAR06009)
   2-hydroxybutyrate [cytosol] + formate [extracellular] ⇌ 2-hydroxybutyrate [extracellular] + formate [cytosol]
   Genes: SLC16A7 or SLC16A1 or SLC16A4 or SLC16A5
   Evidence: PMID 12739169

61. transport of 2-hydroxybutyrate and propanoate (cytosol to extracellular) (MAR06010)
   2-hydroxybutyrate [cytosol] + propanoate [extracellular] ⇌ 2-hydroxybutyrate [extracellular] + propanoate [cytosol]
   Genes: SLC16A7 or SLC16A1 or SLC16A4 or SLC16A5
   Evidence: PMID 12739169

62. transport of 2-hydroxybutyrate and L-lactate (cytosol to extracellular) (MAR06011)
   2-hydroxybutyrate [cytosol] + L-lactate [extracellular] ⇌ 2-hydroxybutyrate [extracellular] + L-lactate [cytosol]
   Genes: SLC16A8 or SLC16A6 or SLC16A7 or SLC16A3 or SLC16A1 or SLC16A4 or SLC16A5
   Evidence: PMID 12739169

63. transport of 2-hydroxybutyrate and retinoate (cytosol to extracellular) (MAR06013)
   2-hydroxybutyrate [cytosol] + retinoate [extracellular] ⇌ 2-hydroxybutyrate [extracellular] + retinoate [cytosol]
   Genes: SLC16A8 or SLC16A1 or SLC16A4 or SLC16A5
   Evidence: PMID 12739169

64. transport of 2-hydroxybutyrate and AKG (cytosol to extracellular) (MAR06030)
   2-hydroxybutyrate [cytosol] + AKG [extracellular] ⇌ 2-hydroxybutyrate [extracellular] + AKG [cytosol]
   Genes: SLC16A7 or SLC16A3 or SLC16A1 or SLC16A4 or SLC16A5
   Evidence: PMID 12739169

65. transport of (R)-3-hydroxybutanoate (cytosol to extracellular) (MAR06054)
   (R)-3-hydroxybutanoate [cytosol] + 2-hydroxybutyrate [extracellular] ⇌ (R)-3-hydroxybutanoate [extracellular] + 2-hydroxybutyrate [cytosol]
   Genes: SLC16A6 or SLC16A7 or SLC16A3 or SLC16A1 or SLC16A4 or SLC16A5
   Evidence: PMID 12739169

66. transport of (R)-3-hydroxybutanoate (cytosol to extracellular) (MAR05018)
   (R)-3-hydroxybutanoate [extracellular] + H+ [extracellular] → (R)-3-hydroxybutanoate [cytosol] + H+ [cytosol]
   Genes: SLC16A7 or SLC16A3 or SLC16A1 or SLC16A4 or SLC16A5
   Evidence: PMID 12739169, 18305372

67. transport of (R)-3-hydroxybutanoate (cytosol to mitochondria) (MAR05016)
   (R)-3-hydroxybutanoate [cytosol] + H+ [cytosol] → (R)-3-hydroxybutanoate [mitochondria] + H+ [mitochondria]
   Genes: SLC16A1
   Evidence: PMID 12739169, 18305372

68. transport of (R)-3-hydroxybutanoate (cytosol to mitochondria) (MAR05015)
   (R)-3-hydroxybutanoate [mitochondria] + H+ [inner mitochondria] → (R)-3-hydroxybutanoate [cytosol] + H+ [mitochondria]

69. transport of (R)-3-hydroxybutanoate and pyruvate (cytosol to extracellular) (MAR06021)
   (R)-3-hydroxybutanoate [cytosol] + pyruvate [extracellular] ⇌ (R)-3-hydroxybutanoate [extracellular] + pyruvate [cytosol]
   Genes: SLC16A8 or SLC16A7 or SLC16A3 or SLC16A1 or SLC16A4 or SLC16A5
   Evidence: PMID 12739169

70. transport of (R)-3-hydroxybutanoate and AKG (cytosol to extracellular) (MAR06029)
   (R)-3-hydroxybutanoate [cytosol] + AKG [extracellular] ⇌ (R)-3-hydroxybutanoate [extracellular] + AKG [cytosol]
   Genes: SLC16A6 or SLC16A7 or SLC16A1 or SLC16A4 or SLC16A5
   Evidence: PMID 12739169

71. transport of (R)-3-hydroxybutanoate and acetate (cytosol to extracellular) (MAR06036)
   (R)-3-hydroxybutanoate [cytosol] + acetate [extracellular] ⇌ (R)-3-hydroxybutanoate [extracellular] + acetate [cytosol]
   Genes: SLC16A7 or SLC16A1 or SLC16A4 or SLC16A5
   Evidence: PMID 12739169

72. transport of (R)-3-hydroxybutanoate and formate (cytosol to extracellular) (MAR06041)
   (R)-3-hydroxybutanoate [cytosol] + formate [extracellular] ⇌ (R)-3-hydroxybutanoate [extracellular] + formate [cytosol]
   Genes: SLC16A7 or SLC16A1 or SLC16A4 or SLC16A5
   Evidence: PMID 12739169

73. transport of (R)-3-hydroxybutanoate and propanoate (cytosol to extracellular) (MAR06045)
   (R)-3-hydroxybutanoate [cytosol] + propanoate [extracellular] ⇌ (R)-3-hydroxybutanoate [extracellular] + propanoate [cytosol]
   Genes: SLC16A7 or SLC16A1 or SLC16A4 or SLC16A5
   Evidence: PMID 12739169

74. transport of (R)-3-hydroxybutanoate and acetoacetate (cytosol to extracellular) (MAR06047)
   (R)-3-hydroxybutanoate [cytosol] + acetoacetate [extracellular] ⇌ (R)-3-hydroxybutanoate [extracellular] + acetoacetate [cytosol]
   Genes: SLC16A8 or SLC16A7 or SLC16A1 or SLC16A4 or SLC16A5
   Evidence: PMID 12739169

75. transport of (R)-3-hydroxybutanoate and L-lactate (cytosol to extracellular) (MAR06050)
   (R)-3-hydroxybutanoate [cytosol] + L-lactate [extracellular] ⇌ (R)-3-hydroxybutanoate [extracellular] + L-lactate [cytosol]
   Genes: SLC16A8 or SLC16A7 or SLC16A1 or SLC16A4 or SLC16A5
   Evidence: PMID 12739169

76. transport of (R)-3-hydroxybutanoate and butyrate (cytosol to extracellular) (MAR06052)
   (R)-3-hydroxybutanoate [cytosol] + butyrate [extracellular] ⇌ (R)-3-hydroxybutanoate [extracellular] + butyrate [cytosol]
   Genes: SLC16A7 or SLC16A3 or SLC16A4 or SLC16A5
   Evidence: PMID 12739169

77. transport of (R)-3-hydroxybutanoate and retinoate (cytosol to extracellular) (MAR06053)
   (R)-3-hydroxybutanoate [cytosol] + retinoate [extracellular] ⇌ (R)-3-hydroxybutanoate [extracellular] + retinoate [cytosol]
   Genes: SLC16A8 or SLC16A1 or SLC16A4 or SLC16A5
   Evidence: PMID 12739169

78. Retinoate Transport, Nuclear (MAR01686), EC 1.2.1.88
   retinoate [cytosol] ⇌ retinoate [nucleus]
   Evidence: PMID 1503811

79. transport of acetoacetate and retinoate (cytosol to extracellular) (MAR06005)
   acetoacetate [cytosol] + retinoate [extracellular] ⇌ acetoacetate [extracellular] + retinoate [cytosol]
   Genes: SLC16A4 or SLC16A5
   Evidence: PMID 12739169

80. transport of acetoacetate (cytosol to extracellular) (MAR04976)
   acetoacetate [extracellular] + H+ [extracellular] → acetoacetate [cytosol] + H+ [cytosol]
   Genes: SLC16A8 or SLC16A6 or SLC16A7 or SLC16A1 or SLC16A4 or SLC16A5
   Evidence: PMID 12107270, 12739169, 12829793, 17173541, 17245649, 18305372, 18375207, 8476015, 8557697, 9786900

81. Acetoacetate Intracellular Transport Unknown Mechanism (MAR00056), EC 2.3.1.16
   acetoacetate [cytosol] ⇌ acetoacetate [peroxisome]
   Genes: PXMP2
   Evidence: PMID 19352492
   Note: PXMP2 forms a non-selective pore in the peroxisomal membrane; Pxmp2-/- mice keep part of this permeability (PMID:19352492)

82. transport of acetoacetate (cytosol to mitochondria) (MAR04977)
   acetoacetate [cytosol] + H+ [cytosol] → acetoacetate [mitochondria] + H+ [mitochondria]
   Genes: SLC16A1
   Evidence: PMID 12739169, 18305372

83. transport of acetoacetate and pyruvate (cytosol to mitochondria) (MAR05426)
   acetoacetate [cytosol] + pyruvate [mitochondria] ⇌ acetoacetate [mitochondria] + pyruvate [cytosol]

84. transport of pyruvate (cytosol to mitochondria) (MAR04926)
   H+ [cytosol] + pyruvate [cytosol] → H+ [mitochondria] + pyruvate [mitochondria]
   Genes: (MPC1 and MPC2) or (MPC1L and MPC2)
   Evidence: PMID 22628558, 27317664

85. transport of pyruvate (cytosol to peroxisome) (MAR04930)
   H+ [cytosol] + pyruvate [cytosol] ⇌ H+ [peroxisome] + pyruvate [peroxisome]
   Genes: SLC16A8 or SLC16A7 or SLC16A3 or SLC16A1 or SLC16A4 or SLC16A5
   Evidence: PMID 12739169, 18305372

86. transport of acetoacetate and pyruvate (cytosol to extracellular) (MAR06000)
   acetoacetate [cytosol] + pyruvate [extracellular] ⇌ acetoacetate [extracellular] + pyruvate [cytosol]
   Genes: SLC16A7 or SLC16A3 or SLC16A1 or SLC16A4 or SLC16A5
   Evidence: PMID 12739169

87. transport of acetate and acetoacetate (cytosol to extracellular) (MAR06001)
   acetate [cytosol] + acetoacetate [extracellular] ⇌ acetate [extracellular] + acetoacetate [cytosol]
   Genes: SLC16A6 or SLC16A7 or SLC16A1 or SLC16A4 or SLC16A5
   Evidence: PMID 12739169

88. transport of acetate (cytosol to extracellular) (MAR04934)
   acetate [extracellular] + Na+ [extracellular] → acetate [cytosol] + Na+ [cytosol]
   Evidence: PMID 12107270, 12739169, 12829793, 17245649, 18375207, 8476015, 8557697, 9786900

89. Acetate Mitochondrial Transport via Proton Symport (MAR00061), EC 2.1.1.4
   acetate [cytosol] + H+ [cytosol] ⇌ acetate [mitochondria] + H+ [mitochondria]
   Evidence: PMID 10198029, 15755952

90. transport of acetate (cytosol to mitochondria) (MAR05292)
   acetate [cytosol] ⇌ acetate [mitochondria]
   Genes: SLC16A12 or SLC16A13
   Evidence: PMID 11004451, 911815

91. transport of acetate and pyruvate (cytosol to extracellular) (MAR06015)
   acetate [cytosol] + pyruvate [extracellular] ⇌ acetate [extracellular] + pyruvate [cytosol]
   Genes: SLC16A7 or SLC16A3 or SLC16A1 or SLC16A4 or SLC16A5
   Evidence: PMID 12739169

92. transport of acetate (cytosol to extracellular) (MAR04935)
   acetate [extracellular] + H+ [extracellular] → acetate [cytosol] + H+ [cytosol]
   Genes: SLC16A8 or SLC16A7 or SLC16A3 or SLC16A1 or SLC16A4 or SLC16A5
   Evidence: PMID 12107270, 12739169, 12829793, 17173541, 17245649, 18305372, 18375207, 8476015, 8557697, 9651205, 9786900

93. transport of acetate and AKG (cytosol to extracellular) (MAR06022)
   acetate [extracellular] + AKG [cytosol] ⇌ acetate [cytosol] + AKG [extracellular]
   Genes: SLC16A7 or SLC16A1 or SLC16A4 or SLC16A5
   Evidence: PMID 12739169

94. transport of acetate and formate (cytosol to extracellular) (MAR06031)
   acetate [cytosol] + formate [extracellular] ⇌ acetate [extracellular] + formate [cytosol]
   Genes: SLC16A1 or SLC16A4 or SLC16A5
   Evidence: PMID 12739169

95. transport of acetate and propanoate (cytosol to extracellular) (MAR06032)
   acetate [cytosol] + propanoate [extracellular] ⇌ acetate [extracellular] + propanoate [cytosol]
   Genes: SLC16A7 or SLC16A1 or SLC16A4 or SLC16A5
   Evidence: PMID 12739169

96. transport of acetate and L-lactate (cytosol to extracellular) (MAR06033)
   acetate [extracellular] + L-lactate [cytosol] ⇌ acetate [cytosol] + L-lactate [extracellular]
   Genes: SLC16A8 or SLC16A7 or SLC16A3 or SLC16A1 or SLC16A4 or SLC16A5
   Evidence: PMID 12739169

97. transport of acetate and butyrate (cytosol to extracellular) (MAR06034)
   acetate [cytosol] + butyrate [extracellular] ⇌ acetate [extracellular] + butyrate [cytosol]
   Genes: SLC16A7 or SLC16A1 or SLC16A4 or SLC16A5
   Evidence: PMID 12739169

98. transport of acetate and retinoate (cytosol to extracellular) (MAR06035)
   acetate [cytosol] + retinoate [extracellular] ⇌ acetate [extracellular] + retinoate [cytosol]
   Genes: SLC16A7 or SLC16A4 or SLC16A5
   Evidence: PMID 12739169

99. transport of pyruvate and retinoate (cytosol to extracellular) (MAR06020)
   pyruvate [cytosol] + retinoate [extracellular] ⇌ pyruvate [extracellular] + retinoate [cytosol]
   Genes: SLC16A8 or SLC16A7 or SLC16A3 or SLC16A1 or SLC16A4 or SLC16A5
   Evidence: PMID 12739169

100. transport of pyruvate (cytosol to extracellular) (MAR04928)
   H+ [extracellular] + pyruvate [extracellular] → H+ [cytosol] + pyruvate [cytosol]
   Genes: SLC16A8 or SLC16A6 or SLC16A7 or SLC16A3 or SLC16A1 or SLC16A4 or SLC16A5
   Evidence: PMID 12739169, 18305372

101. transport of AKG and pyruvate (cytosol to extracellular) (MAR06014)
   AKG [cytosol] + pyruvate [extracellular] ⇌ AKG [extracellular] + pyruvate [cytosol]
   Genes: SLC16A8 or SLC16A7 or SLC16A3 or SLC16A1 or SLC16A4 or SLC16A5
   Evidence: PMID 12739169

102. transport of AKG (cytosol to extracellular) (MAR05992)
   AKG [extracellular] + 3 Na+ [extracellular] → AKG [cytosol] + 3 Na+ [cytosol]
   Genes: SLC13A3
   Evidence: PMID 12739168, 12915942

103. transport of AKG and isocitrate (cytosol to peroxisome) (MAR00713)
   AKG [cytosol] + isocitrate [peroxisome] → AKG [peroxisome] + isocitrate [cytosol]
   Genes: HIF1A
   Evidence: PMID 16919238, 14598172, 18406340, 8132483, 16919238, 17173541

104. transport of AKG (cytosol to peroxisome) (MAR07797)
   AKG [cytosol] ⇌ AKG [peroxisome]
   Genes: PXMP2
   Evidence: PMID 19352492
   Note: PXMP2 forms a non-selective pore in the peroxisomal membrane; Pxmp2-/- mice keep part of this permeability (PMID:19352492)

105. Mitochondrial Carrier (Mc) Tcdb:2.A.29.7.2 (MAR02216)
   isocitrate [mitochondria] + malate [cytosol] ⇌ isocitrate [cytosol] + malate [mitochondria]
   Genes: SLC25A1
   Evidence: PMID 14598172, 16919238, 17173541, 18406340, 8132483

106. Mitochondrial Carrier (Mc) Tcdb:2.A.29.7.2 (MAR02303)
   AKG [cytosol] + isocitrate [mitochondria] ⇌ AKG [mitochondria] + isocitrate [cytosol]
   Genes: SLC25A1
   Evidence: PMID 14598172, 16919238, 17173541, 18406340, 8132483

107. Mitochondrial Carrier (Mc) Tcdb:2.A.29.7.2 (MAR02405)
   AKG [cytosol] + citrate [mitochondria] ⇌ AKG [mitochondria] + citrate [cytosol]
   Genes: SLC25A1
   Evidence: PMID 14598172, 16919238, 17173541, 18406340, 8132483

108. Mitochondrial Carrier (Mc) Tcdb:2.A.29.7.2 (MAR02416)
   AKG [cytosol] + cis-aconitate [mitochondria] ⇌ AKG [mitochondria] + cis-aconitate [cytosol]
   Genes: SLC25A1
   Evidence: PMID 14598172, 16919238, 17173541, 18406340, 8132483

109. transport of 2-oxoadipate and AKG (cytosol to mitochondria) (MAR04237)
   2-oxoadipate [cytosol] + AKG [mitochondria] ⇌ 2-oxoadipate [mitochondria] + AKG [cytosol]
   Genes: SLC25A21
   Evidence: PMID 14598172

110. transport of AKG and succinate (cytosol to mitochondria) (MAR04851)
   AKG [cytosol] + succinate [mitochondria] ⇌ AKG [mitochondria] + succinate [cytosol]
   Genes: SLC25A10
   Evidence: PMID 14598172, 17173541, 18406340, 10585886, 4424886, 4441366, 5099217, 8329439

111. transport of AKG and malate (cytosol to mitochondria) (MAR04852)
   AKG [cytosol] + malate [mitochondria] ⇌ AKG [mitochondria] + malate [cytosol]
   Genes: SLC25A11
   Evidence: PMID 14598172, 17173541, 18406340, 10585886, 4424886, 4441366, 5099217, 8329439

112. transport of AKG and citrate (cytosol to mitochondria) (MAR06286)
   AKG [mitochondria] + citrate [cytosol] + H+ [cytosol] → AKG [cytosol] + citrate [mitochondria] + H+ [mitochondria]
   Genes: SLC25A1
   Evidence: PMID 14598172

113. transport of AKG and formate (cytosol to extracellular) (MAR06023)
   AKG [cytosol] + formate [extracellular] ⇌ AKG [extracellular] + formate [cytosol]
   Genes: SLC16A8 or SLC16A7 or SLC16A1 or SLC16A4 or SLC16A5
   Evidence: PMID 12739169

114. transport of AKG and propanoate (cytosol to extracellular) (MAR06024)
   AKG [cytosol] + propanoate [extracellular] ⇌ AKG [extracellular] + propanoate [cytosol]
   Genes: SLC16A7 or SLC16A1 or SLC16A4 or SLC16A5
   Evidence: PMID 12739169

115. transport of acetoacetate and AKG (cytosol to extracellular) (MAR06025)
   acetoacetate [extracellular] + AKG [cytosol] ⇌ acetoacetate [cytosol] + AKG [extracellular]
   Genes: SLC16A8 or SLC16A7 or SLC16A1 or SLC16A4 or SLC16A5
   Evidence: PMID 12739169

116. transport of acetoacetate and formate (cytosol to extracellular) (MAR06002)
   acetoacetate [cytosol] + formate [extracellular] ⇌ acetoacetate [extracellular] + formate [cytosol]
   Genes: SLC16A4 or SLC16A5
   Evidence: PMID 12739169

117. transport of acetoacetate and propanoate (cytosol to extracellular) (MAR06003)
   acetoacetate [cytosol] + propanoate [extracellular] ⇌ acetoacetate [extracellular] + propanoate [cytosol]
   Genes: SLC16A8 or SLC16A7 or SLC16A1 or SLC16A4 or SLC16A5
   Evidence: PMID 12739169

118. transport of acetoacetate and L-lactate (cytosol to extracellular) (MAR06004)
   acetoacetate [extracellular] + L-lactate [cytosol] ⇌ acetoacetate [cytosol] + L-lactate [extracellular]
   Genes: SLC16A8 or SLC16A7 or SLC16A1 or SLC16A4 or SLC16A5
   Evidence: PMID 12739169

119. transport of acetoacetate and butyrate (cytosol to extracellular) (MAR06046)
   acetoacetate [cytosol] + butyrate [extracellular] ⇌ acetoacetate [extracellular] + butyrate [cytosol]
   Genes: SLC16A8 or SLC16A7 or SLC16A1 or SLC16A4 or SLC16A5
   Evidence: PMID 12739169

120. transport of butyrate and pyruvate (cytosol to extracellular) (MAR06019)
   butyrate [cytosol] + pyruvate [extracellular] ⇌ butyrate [extracellular] + pyruvate [cytosol]
   Genes: SLC16A8 or SLC16A7 or SLC16A3 or SLC16A1 or SLC16A4 or SLC16A5
   Evidence: PMID 12739169

121. transport of AKG and butyrate (cytosol to extracellular) (MAR06027)
   AKG [cytosol] + butyrate [extracellular] ⇌ AKG [extracellular] + butyrate [cytosol]
   Genes: SLC16A1 or SLC16A4 or SLC16A5
   Evidence: PMID 12739169

122. transport of AKG and L-lactate (cytosol to extracellular) (MAR06026)
   AKG [cytosol] + L-lactate [extracellular] ⇌ AKG [extracellular] + L-lactate [cytosol]
   Genes: SLC16A8 or SLC16A7 or SLC16A3 or SLC16A1 or SLC16A4 or SLC16A5
   Evidence: PMID 12739169

123. transport of AKG and retinoate (cytosol to extracellular) (MAR06028)
   AKG [cytosol] + retinoate [extracellular] ⇌ AKG [extracellular] + retinoate [cytosol]
   Genes: SLC16A4 or SLC16A5
   Evidence: PMID 12739169

124. Transport of Kynurenic Acid (MAR09576)
   4-hydroxy-2-quinolinecarboxylic acid [extracellular] + AKG [cytosol] ⇌ 4-hydroxy-2-quinolinecarboxylic acid [cytosol] + AKG [extracellular]
   Genes: SLC22A8 or SLC22A6

125. Transport of Kynurenic Acid (MAR09589)
   4-hydroxy-2-quinolinecarboxylic acid [extracellular] ⇌ 4-hydroxy-2-quinolinecarboxylic acid [cytosol]

126. Folate Transport by Oat1 (MAR09883)
   AKG [cytosol] + folate [extracellular] + Na+ [extracellular] ⇌ AKG [extracellular] + folate [cytosol] + Na+ [cytosol]
   Genes: SLC22A6

127. Transport of 2-Oxoadipate by Alpha-Ketoglutarate Antiport (MAR09967), EC 3.1.1.4
   2-oxoadipate [cytosol] + AKG [extracellular] ⇌ 2-oxoadipate [extracellular] + AKG [cytosol]

128. transport of AKG (cytosol to mitochondria) (MAR06330)
   AKG [cytosol] + Pi [mitochondria] → AKG [mitochondria] + Pi [cytosol]
   Genes: SLC25A10
   Evidence: PMID 14598172, 10585886, 4424886, 4441366, 5099217, 8329439

129. transport of AKG and isocitrate (cytosol to mitochondria) (MAR06289)
   AKG [mitochondria] + H+ [cytosol] + isocitrate [cytosol] → AKG [cytosol] + H+ [mitochondria] + isocitrate [mitochondria]
   Evidence: PMID 14598172

130. transport of AKG and L-2-aminoadipate (cytosol to mitochondria) (MAR08022)
   AKG [cytosol] + L-2-aminoadipate [mitochondria] ⇌ AKG [mitochondria] + L-2-aminoadipate [cytosol]
   Genes: SLC25A21

131. transport of AKG and cis-aconitate (cytosol to mitochondria) (MAR06293)
   AKG [mitochondria] + cis-aconitate [cytosol] + H+ [cytosol] → AKG [cytosol] + cis-aconitate [mitochondria] + H+ [mitochondria]
   Genes: SLC25A1
   Evidence: PMID 14598172